AGORA2 Enterococcus faecalis B939: Arginine and proline metabolism
Organism: Enterococcus faecalis B939
14 reactions and 19 genes.

1. 5-deoxyadenosine nuclosidase (5DOAN)
   5-Deoxyadenosine + H2O -> 5-deoxyribose + Adenine  (cytosol)

2. Adenosylmethionine Decarboxylase (ADMDC), EC 4.1.1.50
   S-Adenosyl-L-methionine + H+ -> S-Adenosylmethioninamine + CO2  (cytosol)
   Rhea 15984; KEGG R00178; MetaNetX MNXR95455

3. Agmantine deiminase (AGMD), EC 3.5.3.12
   agmatinium(2+) + H2O -> N-Carbamoylputrescine + Ammonium  (cytosol)
   Genes: SC3_RS09270
   MetaNetX MNXR81576

4. Arginine deiminase (ARGDA), EC 3.5.3.6
   L-arginine + H2O -> L-citrulline + Ammonium  (cytosol)
   Genes: SC3_RS04730
   MetaNetX MNXR81722

5. Carbamate kinase (CBMKr), EC 2.7.2.2
   ATP + CO2 + Ammonium <-> ADP + Carbamoyl phosphate + 2 H+  (cytosol)
   Genes: SC3_RS17745 or SC3_RS04740 or SC3_RS09275 or SC3_RS07630
   MetaNetX MNXR81878

6. L-Erythro-4-Hydroxyglutamate:2-Oxoglutarate Aminotransferase (EHGLAT), EC 2.6.1.1
   2-Oxoglutarate + erythro-4-hydroxy-L-glutamate(1-) -> 4-hydroxy-2-oxoglutarate(2-) + L-glutamate  (cytosol)
   Genes: SC3_RS04795 or SC3_RS16965 or SC3_RS09980
   MetaNetX MNXR33771

7. 2-dehydro-3-deoxy-phosphogluconate aldolase (DDPGA), EC 4.1.2.14
   4-hydroxy-2-oxoglutarate(2-) <-> glyoxylate + Pyruvate  (cytosol)
   Genes: (SC3_RS06270 or SC3_RS16705 or SC3_RS07805) and (SC3_RS07805 or SC3_RS16705 or SC3_RS06270)
   MetaNetX MNXR1487

8. glutamate 5-kinase (GLU5K), EC 2.7.2.11
   ATP + L-glutamate -> ADP + L-Glutamate 5-phosphate  (cytosol)
   Genes: 1157367.3.80.peg
   MetaNetX MNXR32778

9. Glutamate-5-semialdehyde dehydrogenase, reversible (G5SDr), EC 1.2.1.41
   L-Glutamate 5-phosphate + H+ + NADPH <-> L-Glutamate 5-semialdehyde + NADP+ + phosphate  (cytosol)
   Genes: 1157367.3.79.peg
   MetaNetX MNXR2454

10. ornithine transacetylase (ORNTAC), EC 2.3.1.35
   N(2)-acetyl-L-ornithine + L-glutamate <-> N-acetyl-L-glutamate(2-) + Ornithine  (cytosol)
   Genes: 1157367.3.2364_17.peg or 1157367.3.3036_17.peg
   MetaNetX MNXR32051

11. ornithine transaminase (ORNTA), EC 2.6.1.13
   2-Oxoglutarate + Ornithine -> L-Glutamate 5-semialdehyde + L-glutamate  (cytosol)
   MetaNetX MNXR32050

12. methylthioadenosine nucleosidase (MTAN), EC 3.2.2.16
   5-Methylthioadenosine + H2O -> 5-Methylthio-D-ribose + Adenine  (cytosol)
   Genes: SC3_RS18540 and SC3_RS18540
   MetaNetX MNXR3638

13. L-ProlineNADP+ 5-oxidoreductase (P5CRyr), EC 1.5.1.2
   NADP+ + L-proline <-> 1-Pyrroline-5-carboxylate + 2 H+ + NADPH  (cytosol)
   Genes: SC3_RS10320 or SC3_RS17195
   MetaNetX MNXR7299

14. L-ProlineNAD+ 5-Oxidoreductase (PRO1x), EC 1.5.1.2, 1.5.99.8
   NAD+ + L-proline -> 1-Pyrroline-5-carboxylate + 2 H+ + NADH  (cytosol)
   Genes: SC3_RS10320 or SC3_RS17195
   Rhea 14108; KEGG R01248; MetaNetX MNXR102303

Genes: SC3_RS09270, SC3_RS04730, SC3_RS17745, SC3_RS04740, SC3_RS09275, SC3_RS07630, SC3_RS06270, SC3_RS16705, SC3_RS07805, SC3_RS04795, SC3_RS16965, SC3_RS09980, 1157367.3.79.peg, 1157367.3.80.peg, SC3_RS18540, 1157367.3.2364_17.peg, 1157367.3.3036_17.peg, SC3_RS10320, SC3_RS17195